AGORA2 Escherichia coli 2848050: Glutathione metabolism
Organism: Escherichia coli 2848050
8 reactions and 21 genes.

1. Alanyl Aminopeptidase (Cys-Gly), EC 3.4.11.1, 3.4.11.2, 3.4.11.23, 3.4.13.-, 3.4.13.18
   L-cysteinylglycine + H2O -> L-cysteine + Glycine  (cytosol)
   Genes: (EC2848050_RS00845 or WP_001018194.1) or EC2848050_RS23675 or EC2848050_RS13495 or EC2848050_RS05125 or EC2848050_RS01150 or EC2848050_RS04540 or EC2848050_RS14260 or (EC2848050_RS24395 or EC2848050_RS04540)
   Rhea 28786; KEGG R00899; MetaNetX MNXR95828

2. Gamma-Glutamylcysteine Synthetase, EC 6.3.2.2
   ATP + L-cysteine + L-glutamate -> ADP + gamma-L-Glutamyl-L-cysteine + H+ + phosphate  (cytosol)
   Genes: WP_001130639.1 or EC2848050_RS15085 or WP_001297214.1
   Rhea 13288; KEGG R00894; MetaNetX MNXR100074

3. Glutathione Synthetase, EC 6.3.2.3
   ATP + gamma-L-Glutamyl-L-cysteine + Glycine -> ADP + Reduced glutathione + H+ + phosphate  (cytosol)
   Genes: EC2848050_RS16715
   Rhea 13560; KEGG R00497; MetaNetX MNXR100450

4. Glutathione: 15-HPETE oxidoreductase
   15(S)-HPETE(1-) + 2 Reduced glutathione <-> Oxidized glutathione + H2O + (15S)-15-Hydroxy-5,8,11-cis-13-trans-eicosatetraenoate  (cytosol)
   Genes: WP_001154187.1 or EC2848050_RS09465

5. glutathione disulfide reductase, EC 1.8.1.7
   2 Reduced glutathione + NADP+ <-> Oxidized glutathione + H+ + NADPH  (cytosol)
   Genes: WP_000160808.1 or EC2848050_RS19390
   MetaNetX MNXR2826

6. Glutathione Peroxidase, EC 1.11.1.9
   2 Reduced glutathione + Hydrogen peroxide -> Oxidized glutathione + 2 H2O  (cytosol)
   Genes: (WP_001154187.1 or EC2848050_RS09465) or (EC2848050_RS09465 or WP_001154187.1)
   MetaNetX MNXR2828

7. 5-Oxoproline Amidohydrolase (ATP-Hydrolysing) (Ir), EC 3.5.2.9
   5-oxoprolinate + ATP + 2 H2O -> ADP + L-glutamate + H+ + phosphate  (cytosol)
   Genes: EC2848050_RS16660 or WP_000105566.1
   MetaNetX MNXR33124

8. trypanothione:hydroperoxide oxidoreductase
   N1,N8-Bis(glutathionyl)spermidine + Hydroperoxide <-> H2O + ROH + Trypanothione disulfide  (cytosol)
   Genes: WP_001716288.1 or WP_001068682.1

Genes: EC2848050_RS00845, WP_001018194.1, EC2848050_RS23675, EC2848050_RS13495, EC2848050_RS05125, EC2848050_RS01150, EC2848050_RS04540, EC2848050_RS14260, EC2848050_RS24395, WP_001130639.1, EC2848050_RS15085, WP_001297214.1, WP_001154187.1, EC2848050_RS09465, WP_000160808.1, EC2848050_RS19390, EC2848050_RS16715, EC2848050_RS16660, WP_000105566.1, WP_001716288.1, WP_001068682.1